Lipopolysaccharide biosynthesis in Dictyoglomus turgidum (strain Z-1310 / DSM 6724)
Subsystem of Path2Models BMID000000140352, a genome-scale metabolic model of Dictyoglomus turgidum (strain Z-1310 / DSM 6724). It holds 8 reactions and 8 genes.
The model assigns no subsystems; reactions are grouped by the KEGG pathway of their KEGG reaction, so a group may be only a fragment of its pathway. Arrows are two-way because the pipeline did not curate directions.

1. D-glycero-beta-D-manno-heptose-7-phosphate aldose-ketose-isomerase, EC 5.3.1.28
   sedoheptulose 7-phosphate(2-) <-> D-glycero-beta-D-manno-heptose 7-phosphate  (intracellular)
   Genes: Dtur_0717

2. UDP-3-O-[(3R)-3-hydroxymyristoyl]-N-acetylglucosamine amidohydrolase, EC 3.5.1.108
   H2O + UDP-3-O-[(3R)-3-hydroxytetradecanoyl]-N-acetyl-alpha-D-glucosamine <-> UDP-3-O-[(3R)-3-hydroxytetradecanoyl]-D-glucosamine(1-) + acetate  (intracellular)
   Genes: Dtur_0820 or MetaCyc_GH4F_825_MONOMER

3. (3R)-3-hydroxymyristoyl-[acyl-carrier protein]:UDP-3-O-[(3R)-3-hydroxymyristoyl]-alpha-D-glucosamine N-acetyltransferase, EC 2.3.1.191
   UDP-2,3-bis(3-hydroxytetradecanoyl)-D-glucosamine(2-) + holo-[acyl-carrier protein] <-> (3R)-3-Hydroxytetradecanoyl-[acyl-carrier protein] + UDP-3-O-[(3R)-3-hydroxytetradecanoyl]-D-glucosamine(1-)  (intracellular)
   Genes: Dtur_0819

4. (R)-3-Hydroxytetradecanoly-[acyl-carrier-protein]:UDP-N-acetyl-glucosamine 3-O-(3-hydroxytetradecanoyl)transferase, EC 2.3.1.129
   UDP-3-O-[(3R)-3-hydroxytetradecanoyl]-N-acetyl-alpha-D-glucosamine + holo-[acyl-carrier protein] <-> (3R)-3-Hydroxytetradecanoyl-[acyl-carrier protein] + UDP-N-acetyl-alpha-D-glucosamine(2-)  (intracellular)
   Genes: Dtur_0822

5. D-glycero-alpha-D-manno-heptose 7-phosphate aldose-ketose-isomerase, EC 5.3.1.28
   sedoheptulose 7-phosphate(2-) <-> D-glycero-alpha-D-manno-heptose 7-phosphate  (intracellular)
   Genes: Dtur_0717

6. ATP:2,3,2',3'-tetrakis(3-hydroxytetradecanoyl)-D-glucosaminyl-beta-D-1,6-glucosaminyl-alpha-phosphate 4-O'-phosphotransferase, EC 2.7.1.130
   H(+) + lipid IVA(4-) + ADP <-> lipid A disaccharide + ATP  (intracellular)

7. UDP-2,3-bis(3-hydroxytetradecanoyl)glucosamine:2,3-bis-(3-hydroxytetradecanoyl)-alpha-D-glucosaminyl-1-phosphate 2,3-bis(3-hydroxytetradecanoyl)-glucosaminyltransferase, EC 2.4.1.182
   H(+) + lipid A disaccharide + UDP <-> UDP-2,3-bis(3-hydroxytetradecanoyl)-D-glucosamine(2-) + lipid X(2-)  (intracellular)
   Genes: Dtur_0823 or Dtur_0824 or MetaCyc_GH4F_828_MONOMER

8. UDP-2,3-bis[(3R)-3-hydroxymyristoyl]-alpha-D-glucosamine 2,3-bis[(3R)-3-hydroxymyristoyl]-beta-D-glucosaminyl 1-phosphate phosphohydrolase, EC 3.6.1.54
   2 H(+) + lipid X(2-) + UMP(2-) <-> UDP-2,3-bis(3-hydroxytetradecanoyl)-D-glucosamine(2-) + H2O  (intracellular)

Genes: Dtur_0823, Dtur_0824, MetaCyc_GH4F_828_MONOMER, Dtur_0717, Dtur_0819, Dtur_0820, MetaCyc_GH4F_825_MONOMER, Dtur_0822